Generic genome-scale metabolic model of Homo sapiens (QuantitativeBiology/ai-hackathon-humangem): Dietary fiber binding
Organism: Homo sapiens
12 reactions.

- glycocholate + Beta-Glucans -> Beta Glucan-Glycocholate Complex in the extracellular. Binding of Betaglucans with Glycocholate, no gene assigned. PMID 19119839, 19337540, 17251929.
- taurocholate + Beta-Glucans -> beta glucan-taurocholic acid complex in the extracellular. Binding of Betaglucans with Taurocholate, no gene assigned. PMID 19119839, 19337540, 17251929.
- taurodeoxycholate + Beta-Glucans -> beta glucan-taurodeoxycholic acid complex in the extracellular. Binding of Betaglucans with Taurodeoxycholate, no gene assigned. PMID 19119839, 19337540, 17251929.
- 3alpha,12alpha-dihydroxy-5beta-cholanate + Gums -> guar gum-deoxyxholic acid complex in the extracellular. Binding of Guar Gums with Deoxyxholic Acid, no gene assigned. PMID 21611850, 7825524.
- glycocholate + Gums -> Guar Gum-Glycocholate Complex in the extracellular. Binding of Guar Gums with Glycocholate, no gene assigned. PMID 21611850, 7825524.
- taurocholate + Gums -> guar gum-taurocholic acid complex in the extracellular. Binding of Guar Gums with Taurocholate, no gene assigned. PMID 21611850, 7825524.
- 3alpha,12alpha-dihydroxy-5beta-cholanate + H+ + Pectin -> pectin-deoxycholic acid complex in the extracellular. Binding of Pectins with Deoxycholic Acid, no gene assigned. PMID 16925468, 12537466, 9808647.
- glycocholate + H+ + Pectin -> Pectin-Glycocholate Complex in the extracellular. Binding of Pectins with Glycocholate, no gene assigned. PMID 16925468, 12537466, 9808647.
- H+ + taurocholate + Pectin -> pectin-taurocholic acid complex in the extracellular. Binding of Pectins with Taurocholate, no gene assigned. PMID 16925468, 12537466, 9808647.
- glycocholate + Psyllium -> psillium-glycocholic acid complex in the extracellular. Binding of Psyllium with Glycocholate, no gene assigned.
- taurocholate + Psyllium -> psyllium-taurocholic acid complex in the extracellular. Binding of Psyllium with Taurocholate, no gene assigned.
- taurodeoxycholate + Psyllium -> psyllium-taurodeoxycholic acid complex in the extracellular. Binding of Psyllium with Taurodeoxycholate, no gene assigned.